Novobiocin biosynthesis in Arcobacter sp. L
Subsystem of Path2Models BMID000000140686, a genome-scale metabolic model of Arcobacter sp. L. It holds 2 reactions and 3 genes.
The model assigns no subsystems; reactions are grouped by the KEGG pathway of their KEGG reaction, so a group may be only a fragment of its pathway. Arrows are two-way because the pipeline did not curate directions.

1. L-tyrosine:2-oxoglutarate aminotransferase, EC 2.6.1.1, 2.6.1.5, 2.6.1.57, 2.6.1.9
   2-oxoglutarate + L-tyrosine zwitterion <=> 3-(4-hydroxyphenyl)pyruvate + L-glutamate  (intracellular)
   Genes: ABLL_1145 or ABLL_2603

2. Prephenate:NAD+ oxidoreductase(decarboxylating), EC 1.3.1.12, 1.3.1.43, 1.3.1.52
   prephenate + NAD(+) <=> NADH(2-) + CO(2) + 3-(4-hydroxyphenyl)pyruvate  (intracellular)
   Genes: ABLL_1537

Genes: ABLL_1145, ABLL_2603, ABLL_1537